One subsystem of AGORA2 Escherichia coli KTE19, a genome-scale metabolic model of Escherichia coli KTE19, version 2.01: 18 reactions and 28 genes.

reaction | equation | compartment | EC | gene rule | PMID
5-Hydroxy-L-Tryptophan Decarboxy-Lyase | 5-hydroxy-L-tryptophan + proton => Carbon dioxide + Serotonin | cytosol | 4.1.1.28 | WE5_RS05605 or WP_001005579.1 | -
5-Hydroxykynurenamine Decarboxy-Lyase | 5-hydroxykynurenine + proton => 5-Hydroxykynurenamine + Carbon dioxide | cytosol | 4.1.1.28 | WP_001005579.1 or WE5_RS05605 | -
Acetyl Coenzyme A C-Acetyltransferase | 2 Acetyl-CoA <=> Acetoacetyl-CoA + Coenzyme A | cytosol | 2.3.1.9 | (WE5_RS14265 or WE5_RS13710 or WP_000531976.1 or WP_000438707.1 or WE5_RS06140) or (WE5_RS14265 or WE5_RS13710 or WP_016233383.1 or WP_000656017.1 or WE5_RS11170 or WE5_RS06140) | -
anthranilate synthase | chorismate + L-glutamine => anthranilate + L-glutamate + proton + Pyruvate | cytosol | 4.1.3.27 | 1169338.3.701_2_5.peg or 1169338.3.702_1.peg | -
anthranilate phosphoribosyltransferase | anthranilate + 5-Phospho-alpha-D-ribose 1-diphosphate => Diphosphate + N-(5-Phospho-D-ribosyl)anthranilate | cytosol | 2.4.2.18 | 1169338.3.701_2_5.peg | -
phosphoribosylanthranilate isomerase | N-(5-Phospho-D-ribosyl)anthranilate <=> 1-(2-Carboxyphenylamino)-1-deoxy-D-ribulose 5-phosphate | cytosol | 5.3.1.24 | 1169338.3.700_9_6.peg | -
indole-3-glycerol-phosphate synthase | 1-(2-Carboxyphenylamino)-1-deoxy-D-ribulose 5-phosphate + proton => C-(3-Indolyl)-glycerol 3-phosphate + Carbon dioxide + Water | cytosol | 4.1.1.48 | 1169338.3.700_9_6.peg | -
tryptophan synthase (indoleglycerol phosphate) | C-(3-Indolyl)-glycerol 3-phosphate + L-serine => Glyceraldehyde 3-phosphate + Water + L-tryptophan | cytosol | 4.2.1.20 | 1169338.3.698_10.peg or 1169338.3.699_11.peg | -
(1S,2R)-1-C-(indol-3-yl)glycerol 3-phosphate | C-(3-Indolyl)-glycerol 3-phosphate <=> Glyceraldehyde 3-phosphate + Indole | cytosol | 4.2.1.20 | (WE5_RS19830 and WE5_RS19835) or WE5_RS01415 | -
tryptophan synthase (indole) | Indole + L-serine => Water + L-tryptophan | cytosol | 4.2.1.122, 4.2.1.20 | (WE5_RS19835 and WE5_RS19830) or WE5_RS01415 | -
L-Tryptophan Decarboxy-Lyase | proton + L-tryptophan => Carbon dioxide + Tryptamine | cytosol | 4.1.1.28 | WE5_RS05605 or WP_001005579.1 | -
Tryptophan 2-monooxygenase | O2 + L-tryptophan => Carbon dioxide + Water + Indole-3-acetamide | cytosol | 1.13.12.3 | - | -
Tryptophanase (L-tryptophan) irreversible | Water + L-tryptophan => Indole + Ammonium + Pyruvate | cytosol | - | - | -
anthranilate synthase 2 | chorismate + Ammonium => anthranilate + Water + proton + Pyruvate | cytosol | 4.1.3.27 | (WE5_RS19815 and WE5_RS19820) or (WP_000052186.1 or WE5_RS01525) | -
5-(2-Formylethyl)-4,6-dihydroxypicolinate: NADP+ Oxidoreductase | 5-(beta-Formylethyl)-4,6-dihydroxypicolinate + Water + Nicotinamide adenine dinucleotide phosphate <=> 5-(beta-Carboxyethyl)-4,6-dihydroxypicolinate + 2 proton + Nicotinamide adenine dinucleotide phosphate - reduced | cytosol | - | WP_001289157.1 or WE5_RS08305 or WP_000799949.1 | -
5-(2-Formylethyl)-4,6-dihydroxypicolinate: NAD+ Oxidoreductase | 5-(beta-Formylethyl)-4,6-dihydroxypicolinate + Water + Nicotinamide adenine dinucleotide <=> 5-(beta-Carboxyethyl)-4,6-dihydroxypicolinate + 2 proton + Nicotinamide adenine dinucleotide - reduced | cytosol | - | WP_000799949.1 or WE5_RS08305 or WP_001289157.1 | -
Catalase | 2 3-hydroxyanthranilate + 4 O2 => Cinnavalininate + 2 Hydrogen peroxide + 4 proton + 2 superoxide | cytosol | 1.11.1.6 | WE5_RS16910 or WE5_RS05670 | -
Picolinic Acid Decarboxylase | cis,cis-2-amino-3-(3-oxoprop-1-enyl)but-2-enedioate + proton => 2-aminomuconate 6-semialdehyde(1-) + Carbon dioxide | cytosol | 4.1.1.45 | WP_001309803.1 | -

Genes: WE5_RS05605, WP_001005579.1, WE5_RS14265, WE5_RS13710, WP_000531976.1, WP_000438707.1, WE5_RS06140, WP_016233383.1, WP_000656017.1, WE5_RS11170, 1169338.3.701_2_5.peg, 1169338.3.702_1.peg, WE5_RS19815, WE5_RS19820, WP_000052186.1, WE5_RS01525, WP_001289157.1, WE5_RS08305, WP_000799949.1, WE5_RS16910, WE5_RS05670, 1169338.3.700_9_6.peg, WP_001309803.1, 1169338.3.698_10.peg, 1169338.3.699_11.peg, WE5_RS19835, WE5_RS19830, WE5_RS01415

Subsystem: Tryptophan metabolism